CAG-269_sp904384245 (ParkinsonLab/Chicken_microbiome): poly(3-O-beta-D-glucopyranosyl-N-acetylgalactosamine 1-phosphate) wall teichoic acid biosynthesis
Organism: an organism or community that the file does not name
4 reactions and 9 genes.

- H2O + ATP => Phosphate + H+ + ADP in the cytosol. ATP phosphohydrolase (protein-secreting) (EC 7.6.2.2, 3.6.3.44), encoded by (k141_219_2403_4121 or k141_266_2071_506 or k141_284_2537_1830 or k141_372_39753_40586 or k141_91_2725_4173) and k141_257_13955_15418 and k141_292_6713_9517 and (k141_311_5895_4159 or k141_311_3868_2417).
- Prenol-45n teichoic acid + Peptidoglycan polymer (n-1 subunits) <=> H+ + Undecaprenylphosphate + glycerol teichoic acid (n=45), linked, unsubstituted in the cytosol. Teichoic acid (unsubstituted) export (EC 7.5.2.4, 3.6.3.40), encoded by k141_257_13955_15418.
- Peptidoglycan polymer (n-1 subunits) + Prenol-45n teichoic acid-glucose substituted <=> H+ + Undecaprenylphosphate + glycerol teichoic acid (n=45), linked, glucose substituted in the cytosol. Teichoic acid (glucose substituted) export (EC 7.5.2.4, 3.6.3.40), encoded by k141_257_13955_15418.
- Peptidoglycan polymer (n-1 subunits) + Prenol-45n teichoic acid-alanine substituted <=> H+ + Undecaprenylphosphate + glycerol teichoic acid (n=45), linked, D-ala substituted in the cytosol. Teichoic acid (D-alanine substituted) export (EC 7.5.2.4, 3.6.3.40), encoded by k141_257_13955_15418.